Pathway: Degradation of aromatic compounds - Agromyces marinus
KEGG pathway amau01220
Organism: Agromyces marinus (Prokaryotes > Bacteria > Actinomycetota > Agromyces)
Genes are placed on KEGG's reference pathway by orthology. The organism may not use every step.
Only part of this genome's gene assignments is listed here.
Class: Pathway map

Microorganisms are known to be capable of degrading diverse chemical substances including man-made chemicals in the environment that are mostly aromatic compounds. This diagram illustrates combination patterns of reaction modules for biodegradation of aromatic compounds, consisting of three main types of ring dihydroxylation modules, followed by meta- or ortho-cleavage modules, together with an optional preprocessing module for converting methyl group to carboxyl group on the aromatic ring.

Catechol meta-cleavage, catechol => acetyl-CoA / 4-methylcatechol => propanoyl-CoA (module M00569, partly present)
Step 1: Catechol => 2-Hydroxymuconate semialdehyde. Catechol + Oxygen <=> 2-Hydroxymuconate semialdehyde (R00816, EC 1.13.11.2). Catalysed by catechol 2,3-dioxygenase: catE (DSM26151_27010).
Step 2: 2-Hydroxymuconate semialdehyde => 2-Hydroxymuconate. 2-Hydroxymuconate semialdehyde + NAD+ + H2O <=> 2-Hydroxymuconate + NADH + H+ (R02762, EC 1.2.1.85). Catalysed by aminomuconate-semialdehyde/2-hydroxymuconate-6-semialdehyde dehydrogenase: amnC_1 (DSM26151_04210).
Step 3: 2-Hydroxymuconate => gamma-Oxalocrotonate. Reaction R03966.
Step 4: gamma-Oxalocrotonate => 2-Hydroxy-2,4-pentadienoate. gamma-Oxalocrotonate <=> 2-Hydroxy-2,4-pentadienoate + CO2 (R02602, EC 4.1.1.77). Catalysed by 2-oxo-3-hexenedioate decarboxylase: amnE (DSM26151_04170).
Step 5: 2-Hydroxy-2,4-pentadienoate => 4-Hydroxy-2-oxopentanoate. 2-Hydroxy-2,4-pentadienoate + H2O <=> 4-Hydroxy-2-oxopentanoate (R02601, EC 4.2.1.80). Catalysed by 2-keto-4-pentenoate hydratase: mhpD (DSM26151_04200).
Step 6: 4-Hydroxy-2-oxopentanoate => Pyruvate + Acetaldehyde. Acetaldehyde + Pyruvate <=> 4-Hydroxy-2-oxopentanoate (R00750, EC 4.1.3.39). Catalysed by 4-hydroxy 2-oxovalerate aldolase: mhpE (DSM26151_04180).
Step 7: Acetaldehyde => Acetyl-CoA. Acetaldehyde + CoA + NAD+ <=> Acetyl-CoA + NADH + H+ (R00228, EC 1.2.1.10). Catalysed by acetaldehyde dehydrogenase: dmpF (DSM26151_04190).
Step 8: New starting compound: 4-Methylcatechol => 2-Hydroxy-5-methyl-cis,cis-muconic semialdehyde. 4-Methylcatechol + Oxygen <=> 2-Hydroxy-5-methyl-cis,cis-muconic semialdehyde (R05295, EC 1.13.11.2). Catalysed by catechol 2,3-dioxygenase: catE.
Step 9: 2-Hydroxy-5-methyl-cis,cis-muconic semialdehyde => 2-Hydroxy-5-methyl-cis,cis-muconate. 2-Hydroxy-5-methyl-cis,cis-muconic semialdehyde + NAD+ + H2O <=> 2-Hydroxy-5-methyl-cis,cis-muconate + NADH + H+ (R05353, EC 1.2.1.85). Catalysed by aminomuconate-semialdehyde/2-hydroxymuconate-6-semialdehyde dehydrogenase: amnC_1.
Step 10: 2-Hydroxy-5-methyl-cis,cis-muconate => 2-Oxo-5-methyl-cis-muconate. Reaction R05389.
Step 11: 2-Oxo-5-methyl-cis-muconate => 2-Hydroxy-cis-hex-2,4-dienoate. 2-Oxo-5-methyl-cis-muconate <=> 2-Hydroxy-cis-hex-2,4-dienoate + CO2 (R05374, EC 4.1.1.77). Catalysed by 2-oxo-3-hexenedioate decarboxylase: amnE.
Step 12: 2-Hydroxy-cis-hex-2,4-dienoate => 4-Hydroxy-2-oxohexanoic acid. Reaction R05864.
Step 13: 4-Hydroxy-2-oxohexanoic acid => Pyruvate + Propanal. Reaction R05298.
Step 14: Propanal => Propanoyl-CoA. Reaction R09097.

Trans-cinnamate degradation, trans-cinnamate => acetyl-CoA (module M00545, partly present)
Step 1: trans-Cinnamate => cis-3-(3-Carboxyethenyl)-3,5-cyclohexadiene-1,2-diol. trans-Cinnamate + Oxygen + NADH + H+ <=> cis-3-(3-Carboxyethenyl)-3,5-cyclohexadiene-1,2-diol + NAD+ (R06783, EC 1.14.12.19). Catalysed by 3-phenylpropionate/trans-cinnamate dioxygenase ferredoxin component: hcaC (DSM26151_15710).
Step 2: cis-3-(3-Carboxyethenyl)-3,5-cyclohexadiene-1,2-diol => trans-2,3-Dihydroxycinnamate. Reaction R06785.
Step 3: From the substrate of step 1: trans-Cinnamate => trans-3-Hydroxycinnamate. Reaction R06781.
Step 4: trans-3-Hydroxycinnamate => trans-2,3-Dihydroxycinnamate. Reaction R06787.
Step 5: trans-2,3-Dihydroxycinnamate => 2-Hydroxy-6-ketononatrienedioate. trans-2,3-Dihydroxycinnamate + Oxygen <=> 2-Hydroxy-6-ketononatrienedioate (R06788, EC 1.13.11.16). Catalysed by 2,3-dihydroxyphenylpropionate 1,2-dioxygenase: mhpB (DSM26151_27930).
Step 6: 2-Hydroxy-6-ketononatrienedioate => 2-Hydroxy-2,4-pentadienoate. Reaction R06789.
Step 7: 2-Hydroxy-2,4-pentadienoate => 4-Hydroxy-2-oxopentanoate. Reaction R02601 (mhpD), as in step 5 of module M00569.
Step 8: 4-Hydroxy-2-oxopentanoate => Acetaldehyde. Reaction R00750 (mhpE), as in step 6 of module M00569.
Step 9: Acetaldehyde => Acetyl-CoA. Reaction R00228 (dmpF), as in step 7 of module M00569.

Further reactions
  2-Hydroxy-5-carboxymethylmuconate semialdehyde => 5-Carboxymethyl-2-hydroxymuconate. 2-Hydroxy-5-carboxymethylmuconate semialdehyde + NAD+ + H2O <=> 5-Carboxymethyl-2-hydroxymuconate + NADH + H+ (R04418, EC 1.2.1.60). Catalysed by 5-carboxymethyl-2-hydroxymuconic-semialdehyde dehydrogenase: amnC_2 (DSM26151_08210).
  2,3-Dihydroxytoluene => 2-Hydroxy-6-keto-2,4-heptadienoate. 2,3-Dihydroxytoluene + Oxygen <=> 2-Hydroxy-6-keto-2,4-heptadienoate (R04089, EC 1.13.11.2). Catalysed by catechol 2,3-dioxygenase: catE.
  epsilon-Caprolactone => 6-Hydroxyhexanoic acid. epsilon-Caprolactone + H2O <=> 6-Hydroxyhexanoic acid (R03751, EC 3.1.1.17). Catalysed by gluconolactonase: gnl (DSM26151_02360).
  Adipate semialdehyde => Adipate. Adipate semialdehyde + NADP+ + H2O <=> Adipate + NADPH + H+ (R05099, EC 1.2.1.4). Catalysed by NADP-dependent aldehyde dehydrogenase: DSM26151_06040, aldH (DSM26151_17850).
  3-Vinylcatechol => 2-Hydroxy-6-oxoocta-2,4,7-trienoate. 3-Vinylcatechol + Oxygen <=> 2-Hydroxy-6-oxoocta-2,4,7-trienoate (R05404, EC 1.13.11.2). Catalysed by catechol 2,3-dioxygenase: catE.
  3-(2,3-Dihydroxyphenyl)propanoate => 2-Hydroxy-6-oxonona-2,4-diene-1,9-dioate. 3-(2,3-Dihydroxyphenyl)propanoate + Oxygen <=> 2-Hydroxy-6-oxonona-2,4-diene-1,9-dioate (R04376, EC 1.13.11.16). Catalysed by 2,3-dihydroxyphenylpropionate 1,2-dioxygenase: mhpB.
  Phenylpropanoate => cis-3-(Carboxy-ethyl)-3,5-cyclo-hexadiene-1,2-diol. Phenylpropanoate + Oxygen + NADH + H+ <=> cis-3-(Carboxy-ethyl)-3,5-cyclo-hexadiene-1,2-diol + NAD+ (R06782, EC 1.14.12.19). Catalysed by 3-phenylpropionate/trans-cinnamate dioxygenase ferredoxin component: hcaC.
  1-Hydroxymethylnaphthalene => 1-Naphthaldehyde. 1-Hydroxymethylnaphthalene + NAD+ <=> 1-Naphthaldehyde + NADH + H+ (R06917, EC 1.1.1.1). Catalysed by alcohol dehydrogenase, propanol-preferring: DSM26151_24580.
  (2-Naphthyl)methanol => 2-Naphthaldehyde. (2-Naphthyl)methanol + NAD+ <=> 2-Naphthaldehyde + NADH + H+ (R06927, EC 1.1.1.1). Catalysed by alcohol dehydrogenase, propanol-preferring: DSM26151_24580.
